One subsystem of AGORA2 Enterococcus faecium 1231410, a genome-scale metabolic model of Enterococcus faecium 1231410, version 2.01: 20 reactions and 36 genes.

1. Methyltransferase, EC 2.1.1.-
   5 Methyltetrahydropteroyltri L glutamate + S-Adenosyl-L-homocysteine + H+ <=> S-Adenosyl-L-methionine + Tetrahydropteroyltri L glutamate  (cytosol)
   Genes: E6A31_RS03090 [WP_002287014.1]

2. S-adenosyl-L-methionine:S-adenosyl-L-methionine 3-amino-3-carboxypropyltransferase
   3 S-Adenosyl-L-methionine <=> 3 5-Methylthioadenosine + 4 H+ + Nicotianamine  (cytosol)
   Genes: E6A31_RS02035 [WP_002289436.1] or EFTG_RS08460

3. Adenosylhomocysteinase, EC 3.3.1.1
   S-Adenosyl-L-homocysteine + H2O <=> Adenosine + L-homocysteine  (cytosol)
   Genes: E6A31_RS02235 [WP_002286816.1] or E6A31_RS02330 [WP_002286753.1] or WP_002286292.1 or E6A31_RS06975 [WP_002296667.1] or EFTG_RS10145 or EFTG_RS07550

4. Cystathionine Beta-Synthase, EC 4.2.1.22
   L-homocysteine + L-serine => L-cystathionine + H2O  (cytosol)
   Genes: 565660.4.199_5.peg or 565660.4.676_8.peg

5. Cystathionine G-Lyase, EC 4.4.1.1
   L-cystathionine + H2O => 2-Oxobutanoate + L-cysteine + Ammonium  (cytosol)
   Genes: EFTG_RS09950

6. O-succinylhomoserine lyase (elimination), reversible, EC 4.2.99.9
   H2O + O-Succinyl-L-homoserine <=> 2-Oxobutanoate + H+ + Ammonium + Succinate  (cytosol)
   Genes: WP_002289438.1

7. O-succinylhomoserine lyase reversible, EC 4.2.99.9
   L-cysteine + O-Succinyl-L-homoserine <=> L-cystathionine + H+ + Succinate  (cytosol)
   Genes: WP_002289438.1

8. cystathionine b-lyase, EC 4.4.1.8
   L-cystathionine + H2O => L-homocysteine + Ammonium + Pyruvate  (cytosol)
   Genes: EFTG_RS16400

9. 5 methyltetrahydropteroyltriglutamate homocysteine S methyltransferase, EC 2.1.1.14
   5 Methyltetrahydropteroyltri L glutamate + L-homocysteine => L-methionine + Tetrahydropteroyltri L glutamate  (cytosol)
   Genes: 565660.4.605_20.peg or 565660.4.990_20.peg

10. Methionine Adenosyltransferase, EC 2.5.1.6
   ATP + H2O + L-methionine => S-Adenosyl-L-methionine + phosphate + Diphosphate  (cytosol)
   Genes: EFTG_RS18120

11. L-methionine-S-oxide reductase, reversible, EC 1.8.4.13, 1.8.4.14
   L-Methionine Sulfoxide + Reduced thioredoxin <=> H2O + L-methionine + Oxidized thioredoxin  (cytosol)
   Genes: EFTG_RS09320 or EFTG_RS14280 or EFTG_RS14215 or EFTG_RS18840

12. cysteine synthase (Thiosulfate), EC 2.5.1.47
   O-Acetyl-L-serine + Reduced thioredoxin + thiosulfate(2-) <=> Acetate + L-cysteine + H+ + Sulfite + Oxidized thioredoxin  (cytosol)
   Genes: EFTG_RS08460 or E6A31_RS02035 [WP_002289436.1]

13. Cysteine Desulfhydrase, EC 4.4.1.1
   L-cysteine + H2O => Hydrogen sulfide + Ammonium + Pyruvate  (cytosol)
   Genes: EFTG_RS09950 or EFTG_RS16400

14. cysteine synthase, EC 2.5.1.47
   O-Acetyl-L-serine + Hydrogen sulfide => Acetate + L-cysteine + H+  (cytosol)
   Genes: 565660.4.199_5.peg or 565660.4.676_8.peg

15. 3-sulfolactate bisulfite-lyase
   3-Sulfolactate <=> H+ + Pyruvate + Sulfite  (cytosol)
   Genes: EFTG_RS12115 or gloA [WP_002295115.1] or WP_002289210.1

16. S-adenosylhomocysteine nucleosidase reversible, EC 3.2.2.9
   S-Adenosyl-L-homocysteine + H2O <=> Adenine + S-Ribosyl-L-homocysteine  (cytosol)
   Genes: EFTG_RS10275 and EFTG_RS10275

17. S-ribosylhomocysteine cleavage enzyme, EC 4.4.1.21
   S-Ribosyl-L-homocysteine => 4,5-dihydroxy-2,3-pentanedione + L-homocysteine  (cytosol)
   Genes: EFTG_RS09945 or E6A31_RS02020 [WP_002289439.1]

18. 3-Mercaptolactate:NAD+ Oxidoreductase, EC 1.1.1.27
   3-Mercaptolactate + NAD+ <=> H+ + 3-mercaptopyruvate + NADH  (cytosol)
   Genes: E6A31_RS06465 [WP_002289717.1] or E6A31_RS12500 [WP_002287399.1] or EFTG_RS18605 or EFTG_RS08160

19. Serine acetyltransferase (EC 2.3.1.30)
   Acetyl-CoA + L-serine => O-Acetyl-L-serine + CoA  (cytosol)
   Genes: 565660.4.2365_2.peg or 565660.4.2384_1.peg or 565660.4.683_3.peg

20. L-Serine Ammonia-Lyase Ec:4.3.1.17
   L-serine => Ammonium + Pyruvate  (cytosol)
   Genes: EFTG_RS15320 and EFTG_RS15315

Subsystem: Methionine and cysteine metabolism